Path2Models BMID000000141570: Xylene degradation
Organism: Methylobacterium nodulans (strain ORS2060 / LMG 21967)
13 reactions and 20 genes.
The model assigns no subsystems; reactions are grouped by the KEGG pathway of their KEGG reaction, so a group may be only a fragment of its pathway. Arrows are two-way because the pipeline did not curate directions.

1. R05291, EC 1.14.12.-
   H(+) + p-toluate + dioxygen + NADPH <-> cis-1,2-dihydroxy-4-methylcyclohexa-3,5-diene-1-carboxylate + NADP(+)  (intracellular)
   Genes: Mnod_2368 or Mnod_2369 or Mnod_2370

2. R05290, EC 1.14.12.-, 1.14.12.10
   H(+) + NADH(2-) + p-toluate + dioxygen <-> cis-1,2-dihydroxy-4-methylcyclohexa-3,5-diene-1-carboxylate + NAD(+)  (intracellular)
   Genes: Mnod_2368 or Mnod_2369 or Mnod_2370

3. cis-1,2-Dihydroxy-4-methylcyclohexa-3,5-diene-1-carboxylate:NAD+ oxidoreductase (decarboxylating), EC 1.3.1.67
   H(+) + NADH(2-) + CO(2) + 4-methylcatechol <-> H(+) + cis-1,2-dihydroxy-4-methylcyclohexa-3,5-diene-1-carboxylate + NAD(+)  (intracellular)
   Genes: Mnod_2371

4. cis-1,2-Dihydroxy-4-methylcyclohexa-3,5-diene-1-carboxylate:NADP+ oxidoreductase (decarboxylating), EC 1.3.1.67
   CO(2) + NADPH + 4-methylcatechol <-> cis-1,2-dihydroxy-4-methylcyclohexa-3,5-diene-1-carboxylate + NADP(+)  (intracellular)
   Genes: Mnod_2371

5. R05428, EC 1.14.12.-
   H(+) + NADH(2-) + dioxygen + o-toluate <-> 1,6-dihydroxy-2-methylcyclohexa-2,4-diene-1-carboxylate + NAD(+)  (intracellular)
   Genes: Mnod_2368 or Mnod_2369 or Mnod_2370

6. 1,2-Dihydroxy-6-methylcyclohexa-3,5-dienecarboxylate:NAD+ oxidoreductase (decarboxylating), EC 1.3.1.68
   1,6-dihydroxy-2-methylcyclohexa-2,4-diene-1-carboxylate + NAD(+) <-> NADH(2-) + 3-methylcatechol + CO(2)  (intracellular)
   Genes: Mnod_2371

7. 1,6-dihydroxy-5-methylcyclohexa-2,4-dienecarboxylate:NAD+ oxidoreductase (decarboxylating), EC 1.3.1.-
   H(+) + NAD(+) + 1,2-Dihydroxy-3-methylcyclohexa-3,5-dienecarboxylate <-> H(+) + NADH(2-) + 3-methylcatechol + CO(2)  (intracellular)
   Genes: Mnod_2371

8. R05665, EC 1.14.12.-, 1.14.12.10
   H(+) + NADH(2-) + dioxygen + m-toluate <-> NAD(+) + 1,2-Dihydroxy-3-methylcyclohexa-3,5-dienecarboxylate  (intracellular)
   Genes: Mnod_2368 or Mnod_2369 or Mnod_2370

9. R05247, EC 1.13.11.-, 1.14.12.-
   H(+) + NADH(2-) + dioxygen + p-cumate <-> cis-5,6-dihydroxy-4-isopropylcyclohexa-1,3-dienecarboxylate + NAD(+)  (intracellular)
   Genes: Mnod_0328

10. acetaldehyde:NAD+ oxidoreductase (CoA-acetylating), EC 1.2.1.10
   H(+) + NADH(2-) + acetyl-CoA(4-) <-> CoA + acetaldehyde + NAD(+)  (intracellular)
   Genes: MetaCyc_GCZK_7997_MONOMER or MetaCyc_GCZK_8082_MONOMER or MetaCyc_GCZK_247_MONOMER or MetaCyc_GCZK_754_MONOMER or MetaCyc_GCZK_1598_MONOMER or MetaCyc_GCZK_2934_MONOMER or MetaCyc_GCZK_3387_MONOMER or MetaCyc_GCZK_3997_MONOMER or MetaCyc_GCZK_4012_MONOMER or MetaCyc_GCZK_5557_MONOMER or MetaCyc_GCZK_6868_MONOMER or MetaCyc_GCZK_7646_MONOMER

11. 2-Hydroxy-5-methyl-cis,cis-muconate 2-Oxo-5-methyl-cis-muconate isomerase, EC 5.3.2.-
   2-Hydroxy-5-methyl-cis,cis-muconate <-> 5-methyl-2-oxo-3-hexene-1,6-dioate  (intracellular)
   Genes: Mnod_0818 or Mnod_4689 or Mnod_6731

12. R05297, EC 4.2.1.132, 4.2.1.80
   2-Hydroxy-cis-hex-2,4-dienoate + H2O <-> 4-hydroxy-2-oxohexanoate  (intracellular)

13. R05298, EC 4.1.3.-, 4.1.3.39
   pyruvate + propanal <-> 4-hydroxy-2-oxohexanoate  (intracellular)